One subsystem of KBase model GCF_001685465.1, a genome-scale metabolic model of Vibrio scophthalmi: 6 reactions and 5 genes.
The model file names no subsystems; reactions are grouped by the subsystem or pathway that their identifiers have in BiGG, VMH, KEGG or MetaCyc, so a group may be only a fragment of its pathway.

1. carbonate hydro-lyase (carbon-dioxide-forming), EC 4.2.1.1
   H+ + H2CO3 ⇌ H2O + CO2  (cytosol)
   Genes: VSVS12_RS03350

2. nitric oxide, NAD(P)H2:oxygen oxidoreductase, EC 1.14.12.17
   NADH + 2 O2 + 2 NO ⇌ NAD + H+ + 2 Nitrate  (cytosol)
   Genes: VSVS12_RS20830

3. nitric oxide, NADPH2:oxygen oxidoreductase, EC 1.14.12.17
   NADPH + 2 O2 + 2 NO ⇌ NADP + H+ + 2 Nitrate  (cytosol)
   Genes: VSVS12_RS20830

4. ammonia:ferricytochrome-c oxidoreductase, EC 1.7.2.2
   2 H2O + NH3 + 6 Cytochrome c3+ ⇌ 8 H+ + Nitrite + 6 Cytochrome c2+  (cytosol)
   Genes: VSVS12_RS11460

5. ammonium-hydroxide:NADP+ oxidoreductase, EC 1.6.6.-, 1.7.1.15, 1.7.1.4
   3 NADH + 5 H+ + Nitrite → 2 H2O + 3 NAD + NH3  (cytosol)
   Genes: VSVS12_RS17645 and VSVS12_RS17650

6. Nitrite reductase (NAD(P)H), EC 1.7.1.4
   3 NADPH + 5 H+ + Nitrite → 2 H2O + 3 NADP + NH3  (cytosol)
   Genes: VSVS12_RS17645 or VSVS12_RS17650

Genes: VSVS12_RS17645, VSVS12_RS17650, VSVS12_RS03350, VSVS12_RS20830, VSVS12_RS11460

Subsystem: Nitrogen metabolism